1236608.7 (emmamglass/Bacterial_Pathogens_GENRE_Database): Selenocompound metabolism
Organism: Moraxella catarrhalis BBH18
7 reactions and 17 genes.
The model file names no subsystems; reactions are grouped by the subsystem or pathway that their identifiers have in BiGG, VMH, KEGG or MetaCyc, so a group may be only a fragment of its pathway.
The model names genes by KEGG entries, such as mct:MCR_0230. These are probably homologs, not this organism's own genes.

reaction | equation | compartment | EC | gene rule | PMID
Hydrogen selenide:NADP+ oxidoreductase | Selenite + 3 NADPH + 4 H+ <-> Selenide + 3 H2O + 3 NADP | cytosol | 1.8.1.-, 1.8.1.9 | mct:MCR_0230 or ipo:Ilyop_2474 or nat:NJ7G_1520 or sfu:Sfum_3874 or tsm:ASU32_13775 | -
methaneselenol:NADP+ oxidoreductase | Methylselenic acid + 2 NADPH + 3 H+ <-> Methaneselenol + 2 H2O + 2 NADP | cytosol | 1.8.1.9 | mct:MCR_0230 or ipo:Ilyop_2474 or nat:NJ7G_1520 or sfu:Sfum_3874 or tsm:ASU32_13775 | -
ATP:selenate adenylyltransferase | Selenate + ATP <-> Adenylylselenate + PPi | cytosol | 2.7.7.4 | ard:AXF14_08525 or mct:MCR_0097 or nja:NSJP_1464 or ckl:CKL_1795 or rbs:RHODOSMS8_02759 or sno:Snov_3279 or mct:MCR_0096 or rpe:RPE_1761 or maqu:Maq22A_c18930 | -
O-Phosphorylhomoserine:Selenocysteine Se-(3-Amino-3-Carboxypropyl)Transferase | O-Phospho-L-homoserine + Selenocysteine <-> Phosphate + Selenocystathionine | cytosol | 2.5.1.-, 2.5.1.48 | - | -
Selenocystathionine L-homocysteine-lyase (deaminating) | Selenocystathionine + H2O <-> NH3 + Pyruvate + Selenohomocysteine | cytosol | 4.4.1.8 | mct:MCR_0048 | -
5-methyltetrahydropteroyltri-L-glutamate:L-selenohomocysteine Se-methyltransferase | Selenohomocysteine + 5-Methyltetrahydropteroyltri-L-glutamate <-> Tetrahydropteroyltri-L-glutamate + Selenomethionine | cytosol | 2.1.1.13, 2.1.1.14 | mct:MCR_1467 | -
Selenomethionine:tRNAMet ligase (AMP-forming) | Selenomethionine + ATP + 2 H+ + tRNA(Met) <-> Selenomethionyl-tRNA(Met) + PPi + AMP | cytosol | 6.1.1.10 | mct:MCR_1401 | -

Genes: mct:MCR_0230, ipo:Ilyop_2474, nat:NJ7G_1520, sfu:Sfum_3874, tsm:ASU32_13775, ard:AXF14_08525, mct:MCR_0097, nja:NSJP_1464, ckl:CKL_1795, rbs:RHODOSMS8_02759, sno:Snov_3279, mct:MCR_0096, rpe:RPE_1761, maqu:Maq22A_c18930, mct:MCR_1401, mct:MCR_1467, mct:MCR_0048